The Consensus Genome-Scale Metabolic Model of Yeast (cltorrealba/DC_dFBA_Zenteno): Phenylalanine metabolism
Organism: Saccharomyces cerevisiae S288C
9 reactions and 13 genes.

1. aldehyde dehydrogenase (2-phenylethanol, NAD), EC 1.1.1.1
   H+ + NADH + phenylacetaldehyde → 2-phenylethanol + NAD  (mitochondrion)
   Genes: ADH4 [YGL256W] or ADH3 [YMR083W]
   Evidence: PMID 12499363

2. phenylpyruvate decarboxylase, EC 4.1.1.43
   H+ + keto-phenylpyruvate → CO2 + phenylacetaldehyde  (cytoplasm)
   Genes: ARO10 [YDR380W]
   Evidence: PMID 12902239
   Note: MetaNetX ID curated (PR #220)

3. aldehyde dehydrogenase (2-phenylethanol, NAD), EC 1.1.1.-, 1.1.1.1, 1.1.1.284
   H+ + NADH + phenylacetaldehyde → 2-phenylethanol + NAD  (cytoplasm)
   Genes: ADH5 [YBR145W] or SFA1 [YDL168W] or ADH1 [YOL086C]
   Evidence: PMID 12702265

4. aldehyde dehydrogenase (2-phenylethanol, NADP), EC 1.1.1.2
   H+ + NADPH + phenylacetaldehyde → 2-phenylethanol + NADP(+)  (cytoplasm)
   Genes: ADH7 [YCR105W] or ADH6 [YMR318C]
   Evidence: PMID 11742541, 12423374

5. aldehyde dehydrogenase (phenylacetaldehyde, NAD), EC 1.2.1.3
   H2O + NAD + phenylacetaldehyde → 2 H+ + NADH + phenylacetic acid  (cytoplasm)
   Genes: ALD3 [YMR169C] or ALD2 [YMR170C]
   Evidence: PMID 8801420

6. 2-phenylacetamide amidohydrolase, EC 3.5.1.4
   H2O + 2-Phenylacetamide ⇌ ammonium + phenylacetic acid  (cytoplasm)
   Genes: AMD2 [YDR242W]
   Note: added after new annotation (PR #142)

7. R06790
   H+ + phenylacetic acid → 4-hydroxyphenyl acetate  (cytoplasm)
   Note: metabolites observed in metabolomics data (PR #156) | MetaNetX ID curated (PR #220)

8. D-amino-acid N-acetyltransferase HPA3 (DNT) (EC 2.3.1.36) (EC 2.3.1.48) (Histone and other protein acetyltransferase 3)
   acetyl-CoA + [protein]-L-lysine ⇌ CoA + H+ + [protein]-N(6)-acetyl-L-lysine  (cytoplasm)
   Genes: HPA3 [YEL066W]
   Note: added after new annotation (PR #142)

9. D-phenylalanine N-acetyltransferase, EC 2.3.1.36
   acetyl-CoA + D-phenylalanine → CoA + N-acetyl-D-phenylalanine  (cytoplasm)
   Genes: HPA3 [YEL066W] or HPA2 [YPR193C]
   Note: New rxns from databases curation (PR #304)